Pyruvate metabolism in an organism or community that the file does not name
Subsystem of lane122s000607_bin.3.o (franciscozorrilla/soil_auxo), a genome-scale metabolic model of an organism or community that the file does not name. It holds 7 reactions and 7 genes.
The model file names no subsystems; reactions are grouped by the subsystem or pathway that their identifiers have in BiGG, VMH, KEGG or MetaCyc, so a group may be only a fragment of its pathway.

reaction | equation | compartment | EC | gene rule | PMID
ACKr: Acetate kinase | Acetate + ATP <=> Acetyl phosphate + ADP | cytosol | 2.7.2.1, 2.7.2.15 | - | -
ACS: Acetyl-CoA synthetase | Acetate + ATP + Coenzyme A => Acetyl-CoA + AMP + Diphosphate | cytosol | 6.2.1.1 | k141_22835_flag_1_multi_2_0000_len_6061_1 or k141_5789_flag_1_multi_2_0000_len_3825_1 | -
LacR: Lactate racemase | L-Lactate <=> D-Lactate | cytosol | 5.1.2.1 | k141_709325_flag_1_multi_3_0000_len_5192_3 | -
NAabcO: Sodium transport out via ABC system | ATP [cytosol] + H2O [cytosol] + Sodium [cytosol] => ADP [cytosol] + H+ [cytosol] + Sodium [extracellular space] + Phosphate [cytosol] | several | 3.6.3.15, 3.6.3.7 | k141_300941_flag_1_multi_2_0000_len_3545_6 | -
PFOR: Pyruvate flavodoxin oxidoreductase | Coenzyme A + Flavodoxin (oxidized) - obsolete + H+ + Pyruvate => Acetyl-CoA + CO2 + Flavodoxin (reduced) - obsolete | cytosol | 1.2.7.-, 1.2.7.1 | k141_212994_flag_1_multi_2_0000_len_1612_2 | -
ALCD2ir: Alcohol dehydrogenase  reverse rxn  acetaldehyde   ethanol | Acetaldehyde + H+ + Nicotinamide adenine dinucleotide - reduced <=> Ethanol + Nicotinamide adenine dinucleotide | cytosol | 1.1.1.1, 1.1.1.71 | k141_107730_flag_1_multi_2_0000_len_2524_2 | -
ALCD2x: Alcohol dehydrogenase (ethanol) | Ethanol + Nicotinamide adenine dinucleotide <=> Acetaldehyde + H+ + Nicotinamide adenine dinucleotide - reduced | cytosol | 1.1.1.1, 1.1.1.71 | k141_107730_flag_1_multi_2_0000_len_2524_2 or k141_400886_flag_1_multi_3_0000_len_3870_3 | -